glycolysis I (from glucose 6-phosphate) in an organism or community that the file does not name
Subsystem of filtered-Reactions.tbl (DriesClose/Validation-PaRMMoSaHN), a genome-scale metabolic model of an organism or community that the file does not name. It holds 42 reactions and 14 genes.

reaction | equation | compartment | EC | gene rule | PMID
rxn00459_c0: 2-phospho-D-glycerate hydro-lyase (phosphoenolpyruvate-forming) | 2-Phospho-D-glycerate <-> H2O + Phosphoenolpyruvate | cytosol | 4.2.1.11 | BCPNCO_03815 | -
rxn00148_c0: ATP:pyruvate 2-O-phosphotransferase | H+ + ADP + Phosphoenolpyruvate -> Pyruvate + ATP | cytosol | 2.7.1.40 | BCPNCO_02830 or BCPNCO_05470 | -
rxn00304_c0: GTP:pyruvate 2-O-phosphotransferase | H+ + Phosphoenolpyruvate + GDP -> Pyruvate + GTP | cytosol | 2.7.1.40 | BCPNCO_02830 or BCPNCO_05470 | -
rxn00411_c0: CTP:pyruvate 2-O-phosphotransferase | H+ + Phosphoenolpyruvate + CDP -> Pyruvate + CTP | cytosol | 2.7.1.40 | BCPNCO_02830 or BCPNCO_05470 | -
rxn00554_c0: CTP:D-fructose-6-phosphate 1-phosphotransferase | CTP + D-fructose-6-phosphate -> H+ + CDP + D-fructose-1,6-bisphosphate | cytosol | 2.7.1.11 | BCPNCO_02825 | -
rxn00549_c0: D-Fructose-1,6-bisphosphate 1-phosphohydrolase | H2O + D-fructose-1,6-bisphosphate -> Phosphate + D-fructose-6-phosphate | cytosol | 3.1.3.11 | BCPNCO_05745 | -
rxn00545_c0: ATP:D-fructose-6-phosphate 1-phosphotransferase | ATP + D-fructose-6-phosphate -> H+ + ADP + D-fructose-1,6-bisphosphate | cytosol | 2.7.1.11 | BCPNCO_02825 | -
rxn00786_c0: D-fructose-1,6-bisphosphate D-glyceraldehyde-3-phosphate-lyase (glycerone-phosphate-forming) | D-fructose-1,6-bisphosphate <-> Glycerone-phosphate + Glyceraldehyde3-phosphate | cytosol | 4.1.2.13, 4.1.2.7 | BCPNCO_04390 or BCPNCO_19440 | -
rxn00747_c0: D-glyceraldehyde-3-phosphate aldose-ketose-isomerase | Glyceraldehyde3-phosphate <-> Glycerone-phosphate | cytosol | 5.3.1.1 | BCPNCO_03805 | -
rxn01334_c0: Sedoheptulose 1,7-bisphosphate D-glyceraldehyde-3-phosphate-lyase | Sedoheptulose 1,7-bisphosphate <-> Glycerone-phosphate + D-Erythrose4-phosphate | cytosol | 4.1.2.13, 4.1.2.7 | BCPNCO_04390 or BCPNCO_19440 | -
rxn01870_c0: D-Fructose 1-phosphate D-glyceraldehyde-3-phosphate-lyase | D-fructose-1-phosphate <-> Glycerone-phosphate + D-Glyceraldehyde | cytosol | 4.1.2.13, 4.1.2.7 | BCPNCO_04390 or BCPNCO_19440 | -
rxn15116_c0: beta-D-fructose-1,6-bisphosphate D-glyceraldehyde-3-phosphate-lyase (glycerone-phosphate-forming) | 1,6-di-O-phosphonato-beta-D-fructofuranose <-> Glycerone-phosphate + Glyceraldehyde3-phosphate | cytosol | 4.1.2.13, 4.1.2.7 | BCPNCO_04390 or BCPNCO_19440 | -
rxn00781_c0: D-Glyceraldehyde-3-phosphate:NAD+ oxidoreductase(phosphorylating) | Phosphate + NAD + Glyceraldehyde3-phosphate <-> H+ + NADH + 1,3-Bisphospho-D-glycerate | cytosol | 1.2.1.12 | BCPNCO_03795 | -
rxn01100_c0: ATP:3-phospho-D-glycerate 1-phosphotransferase | ATP + 3-Phosphoglycerate <-> ADP + 1,3-Bisphospho-D-glycerate | cytosol | 2.7.2.3 | BCPNCO_03800 | -
rxn00556_c0: UTP:D-fructose-6-phosphate 1-phosphotransferase | UTP + D-fructose-6-phosphate -> H+ + UDP + D-fructose-1,6-bisphosphate | cytosol | 2.7.1.11 | BCPNCO_02825 | -
rxn00557_c0: ITP:D-fructose-6-phosphate 1-phosphotransferase | ITP + D-fructose-6-phosphate -> H+ + IDP + D-fructose-1,6-bisphosphate | cytosol | 2.7.1.11 | BCPNCO_02825 | -
rxn00517_c0: ITP:pyruvate 2-O-phosphotransferase | H+ + Phosphoenolpyruvate + IDP -> Pyruvate + ITP | cytosol | 2.7.1.40 | BCPNCO_02830 or BCPNCO_05470 | -
rxn01348_c0: ITP:Sedoheptulose 7-phosphate 1-phosphotransferase | ITP + Sedoheptulose7-phosphate -> H+ + IDP + Sedoheptulose 1,7-bisphosphate | cytosol | 2.7.1.11 | BCPNCO_02825 | -
rxn02317_c0: ITP:D-Tagatose 6-phosphate 1-phosphotransferase | ITP + D-Tagatose 6-phosphate -> H+ + IDP + D-Tagatose 1,6-biphosphate | cytosol | 2.7.1.11 | BCPNCO_02825 | -
rxn15066_c0: ITP:D-fructose-6-phosphate 1-phosphotransferase | ITP + 6-O-phosphonato-beta-D-fructofuranose -> H+ + IDP + 1,6-di-O-phosphonato-beta-D-fructofuranose | cytosol | 2.7.1.11 | BCPNCO_02825 | -
rxn15494_c0: beta-D-Fructose 1,6-bisphosphate 1-phosphohydrolase | H2O + 1,6-di-O-phosphonato-beta-D-fructofuranose -> Phosphate + 6-O-phosphonato-beta-D-fructofuranose | cytosol | 3.1.3.11 | BCPNCO_05745 | -
rxn15063_c0: CTP:D-fructose-6-phosphate 1-phosphotransferase | CTP + 6-O-phosphonato-beta-D-fructofuranose -> H+ + CDP + 1,6-di-O-phosphonato-beta-D-fructofuranose | cytosol | 2.7.1.11 | BCPNCO_02825 | -
rxn33589_c0: Fructose-bisphosphatase | H2O + 1,6-di-O-phosphonato-beta-D-fructofuranose -> Phosphate + D-fructose-6-phosphate | cytosol | 3.1.3.11 | BCPNCO_05745 | -
rxn00558_c0: D-glucose-6-phosphate aldose-ketose-isomerase | D-glucose-6-phosphate <-> D-fructose-6-phosphate | cytosol | 5.3.1.9 | BCPNCO_13750 | -
rxn02380_c0: beta-D-Glucose 6-phosphate ketol-isomerase | beta-D-Glucose 6-phosphate <-> D-fructose-6-phosphate | cytosol | 5.3.1.9 | BCPNCO_13750 | -
rxn15065_c0: UTP:D-fructose-6-phosphate 1-phosphotransferase | UTP + 6-O-phosphonato-beta-D-fructofuranose -> H+ + UDP + 1,6-di-O-phosphonato-beta-D-fructofuranose | cytosol | 2.7.1.11 | BCPNCO_02825 | -
rxn15364_c0: alpha-D-Glucose 6-phosphate ketol-isomerase | 6-O-phosphonato-alpha-D-glucopyranose <-> 6-O-phosphonato-beta-D-fructofuranose | cytosol | 5.3.1.9 | BCPNCO_13750 | -
rxn15493_c0: ATP:D-fructose-6-phosphate 1-phosphotransferase | ATP + 6-O-phosphonato-beta-D-fructofuranose -> H+ + ADP + 1,6-di-O-phosphonato-beta-D-fructofuranose | cytosol | 2.7.1.11 | BCPNCO_02825 | -
rxn01346_c0: CTP:Sedoheptulose 7-phosphate 1-phosphotransferase | CTP + Sedoheptulose7-phosphate -> H+ + CDP + Sedoheptulose 1,7-bisphosphate | cytosol | 2.7.1.11 | BCPNCO_02825 | -
rxn02315_c0: CTP:D-Tagatose 6-phosphate 1-phosphotransferase | CTP + D-Tagatose 6-phosphate -> H+ + CDP + D-Tagatose 1,6-biphosphate | cytosol | 2.7.1.11 | BCPNCO_02825 | -
rxn00460_c0: UTP:pyruvate 2-O-phosphotransferase | H+ + UDP + Phosphoenolpyruvate -> Pyruvate + UTP | cytosol | 2.7.1.40 | BCPNCO_02830 or BCPNCO_05470 | -
rxn01347_c0: UTP:Sedoheptulose 7-phosphate 1-phosphotransferase | UTP + Sedoheptulose7-phosphate -> H+ + UDP + Sedoheptulose 1,7-bisphosphate | cytosol | 2.7.1.11 | BCPNCO_02825 | -
rxn02316_c0: UTP:D-Tagatose 6-phosphate 1-phosphotransferase | UTP + D-Tagatose 6-phosphate -> H+ + UDP + D-Tagatose 1,6-biphosphate | cytosol | 2.7.1.11 | BCPNCO_02825 | -
rxn00840_c0: dATP:pyruvate 2-O-phosphotransferase | H+ + Phosphoenolpyruvate + dADP -> Pyruvate + dATP | cytosol | 2.7.1.40 | BCPNCO_02830 or BCPNCO_05470 | -
rxn01354_c0: dGTP:pyruvate 2-O-phosphotransferase | H+ + Phosphoenolpyruvate + dGDP -> Pyruvate + dGTP | cytosol | 2.7.1.40 | BCPNCO_02830 or BCPNCO_05470 | -
rxn01667_c0: NTP:pyruvate O2-phosphotransferase | H+ + Phosphoenolpyruvate + NDP -> Pyruvate + NTP | cytosol | 2.7.1.40 | BCPNCO_02830 or BCPNCO_05470 | -
rxn01104_c0: 2,3-bisphospho-D-glycerate 2-phosphohydrolase | H2O + DPG -> Phosphate + 2 H+ + 3-Phosphoglycerate | cytosol | 5.4.2.11, 3.1.3.13 | BCPNCO_14045 | -
rxn01106_c0: 2-Phospho-D-glycerate 2,3-phosphomutase | 2-Phospho-D-glycerate <-> 3-Phosphoglycerate | cytosol | 5.4.2.12 | BCPNCO_03810 or BCPNCO_14045 | -
rxn01343_c0: ATP:Sedoheptulose 7-phosphate 1-phosphotransferase | ATP + Sedoheptulose7-phosphate -> H+ + ADP + Sedoheptulose 1,7-bisphosphate | cytosol | 2.7.1.11 | BCPNCO_02825 | -
rxn01977_c0: alpha-D-Glucose 6-phosphate ketol-isomerase | D-glucose-6-phosphate <-> beta-D-Glucose 6-phosphate | cytosol | 5.3.1.9 | BCPNCO_13750 | -
rxn02314_c0: ATP:D-tagatose-6-phosphate 1-phosphotransferase | ATP + D-Tagatose 6-phosphate -> H+ + ADP + D-Tagatose 1,6-biphosphate | cytosol | 2.7.1.11 | BCPNCO_02825 or BCPNCO_15085 | -
rxn02936_c0: 3-Phospho-D-erythronate hydro-lyase | 3-Phospho-D-erythronate <-> H2O + Phosphoenol-4-deoxy-3-tetrulosonate | cytosol | 4.2.1.11 | BCPNCO_03815 | -